Pathway: Metabolic pathways - Marinobacter salinus (part 1 of 8)
KEGG pathway msq01100
Organism: Marinobacter salinus (Prokaryotes > Bacteria > other Gammaproteobacteria > Marinobacter)
Projected from a reference pathway through KEGG orthologs, so not all of it need apply to this organism.
Class: Pathway map

[Fatty acid biosynthesis, elongation (module M00083, complete in this genome)]
1. Acetyl-[acyl-carrier protein] + Malonyl-[acyl-carrier protein] <=> Acetoacetyl-[acp]. Acetyl-[acyl-carrier protein] + Malonyl-[acyl-carrier protein] <=> Acetoacetyl-[acp] + CO2 + Acyl-carrier protein (R04355, EC 2.3.1.179, 2.3.1.41). Catalysed by 3-oxoacyl-[acyl-carrier-protein] synthase I: BKP64_11160, BKP64_18835; 3-oxoacyl-[acyl-carrier-protein] synthase II: BKP64_03375.
2. Acetoacetyl-[acp] <=> (3R)-3-Hydroxybutanoyl-[acyl-carrier protein]. (3R)-3-Hydroxybutanoyl-[acyl-carrier protein] + NADP+ <=> Acetoacetyl-[acp] + NADPH + H+ (R04533, EC 1.1.1.100). Catalysed by 3-oxoacyl-[acyl-carrier protein] reductase: BKP64_02695, fabG (BKP64_03365).
3. (3R)-3-Hydroxybutanoyl-[acyl-carrier protein] <=> But-2-enoyl-[acyl-carrier protein]. (3R)-3-Hydroxybutanoyl-[acyl-carrier protein] <=> But-2-enoyl-[acyl-carrier protein] + H2O (R04428, EC 4.2.1.59). Catalysed by 3-hydroxyacyl-[acyl-carrier protein] dehydratase / trans-2-decenoyl-[acyl-carrier protein] isomerase: BKP64_18840; 3-hydroxyacyl-[acyl-carrier-protein] dehydratase: BKP64_08535.
4. But-2-enoyl-[acyl-carrier protein] <=> Butyryl-[acp]. Butyryl-[acp] + NAD+ <=> But-2-enoyl-[acyl-carrier protein] + NADH + H+ (R04429, EC 1.3.1.9). Catalysed by enoyl-[acyl-carrier protein] reductase I: BKP64_05085. Alternatively: Butyryl-[acp] + NADP+ <=> But-2-enoyl-[acyl-carrier protein] + NADPH + H+ (R04430, EC 1.3.1.10). Catalysed by enoyl-[acyl-carrier protein] reductase I: BKP64_05085.
5. Butyryl-[acp] + Malonyl-[acyl-carrier protein] <=> 3-Oxohexanoyl-[acp]. Butyryl-[acp] + Malonyl-[acyl-carrier protein] <=> 3-Oxohexanoyl-[acp] + CO2 + Acyl-carrier protein (R04952, EC 2.3.1.179, 2.3.1.41). Catalysed by 3-oxoacyl-[acyl-carrier-protein] synthase I: BKP64_11160, BKP64_18835; 3-oxoacyl-[acyl-carrier-protein] synthase II: BKP64_03375.
6. 3-Oxohexanoyl-[acp] <=> (3R)-3-Hydroxyhexanoyl-[acyl-carrier protein]. (3R)-3-Hydroxyhexanoyl-[acyl-carrier protein] + NADP+ <=> 3-Oxohexanoyl-[acp] + NADPH + H+ (R04953, EC 1.1.1.100). Catalysed by 3-oxoacyl-[acyl-carrier protein] reductase: BKP64_02695, fabG.
7. (3R)-3-Hydroxyhexanoyl-[acyl-carrier protein] <=> trans-Hex-2-enoyl-[acp]. (3R)-3-Hydroxyhexanoyl-[acyl-carrier protein] <=> trans-Hex-2-enoyl-[acp] + H2O (R04954, EC 4.2.1.59). Catalysed by 3-hydroxyacyl-[acyl-carrier protein] dehydratase / trans-2-decenoyl-[acyl-carrier protein] isomerase: BKP64_18840; 3-hydroxyacyl-[acyl-carrier-protein] dehydratase: BKP64_08535.
8. trans-Hex-2-enoyl-[acp] <=> Hexanoyl-[acp]. Hexanoyl-[acp] + NAD+ <=> trans-Hex-2-enoyl-[acp] + NADH + H+ (R04955, EC 1.3.1.9). Catalysed by enoyl-[acyl-carrier protein] reductase I: BKP64_05085. Alternatively: Hexanoyl-[acp] + NADP+ <=> trans-Hex-2-enoyl-[acp] + NADPH + H+ (R04956, EC 1.3.1.10). Catalysed by enoyl-[acyl-carrier protein] reductase I: BKP64_05085.
9. Hexanoyl-[acp] + Malonyl-[acyl-carrier protein] <=> 3-Oxooctanoyl-[acp]. Hexanoyl-[acp] + Malonyl-[acyl-carrier protein] <=> 3-Oxooctanoyl-[acp] + CO2 + Acyl-carrier protein (R04957, EC 2.3.1.179, 2.3.1.41). Catalysed by 3-oxoacyl-[acyl-carrier-protein] synthase I: BKP64_11160, BKP64_18835; 3-oxoacyl-[acyl-carrier-protein] synthase II: BKP64_03375.
10. 3-Oxooctanoyl-[acp] <=> (3R)-3-Hydroxyoctanoyl-[acyl-carrier protein]. (3R)-3-Hydroxyoctanoyl-[acyl-carrier protein] + NADP+ <=> 3-Oxooctanoyl-[acp] + NADPH + H+ (R04536, EC 1.1.1.100). Catalysed by 3-oxoacyl-[acyl-carrier protein] reductase: BKP64_02695, fabG.
11. (3R)-3-Hydroxyoctanoyl-[acyl-carrier protein] <=> trans-Oct-2-enoyl-[acp]. (3R)-3-Hydroxyoctanoyl-[acyl-carrier protein] <=> trans-Oct-2-enoyl-[acp] + H2O (R04537, EC 4.2.1.59). Catalysed by 3-hydroxyacyl-[acyl-carrier protein] dehydratase / trans-2-decenoyl-[acyl-carrier protein] isomerase: BKP64_18840; 3-hydroxyacyl-[acyl-carrier-protein] dehydratase: BKP64_08535.
12. trans-Oct-2-enoyl-[acp] <=> Octanoyl-[acp]. Octanoyl-[acp] + NAD+ <=> trans-Oct-2-enoyl-[acp] + NADH + H+ (R04958, EC 1.3.1.9). Catalysed by enoyl-[acyl-carrier protein] reductase I: BKP64_05085. Alternatively: Octanoyl-[acp] + NADP+ <=> trans-Oct-2-enoyl-[acp] + NADPH + H+ (R04959, EC 1.3.1.10). Catalysed by enoyl-[acyl-carrier protein] reductase I: BKP64_05085.
13. Octanoyl-[acp] + Malonyl-[acyl-carrier protein] <=> 3-Oxodecanoyl-[acp]. Octanoyl-[acp] + Malonyl-[acyl-carrier protein] <=> 3-Oxodecanoyl-[acp] + CO2 + Acyl-carrier protein (R04960, EC 2.3.1.179, 2.3.1.41). Catalysed by 3-oxoacyl-[acyl-carrier-protein] synthase I: BKP64_11160, BKP64_18835; 3-oxoacyl-[acyl-carrier-protein] synthase II: BKP64_03375.
14. 3-Oxodecanoyl-[acp] <=> (3R)-3-Hydroxydecanoyl-[acyl-carrier protein]. (3R)-3-Hydroxydecanoyl-[acyl-carrier protein] + NADP+ <=> 3-Oxodecanoyl-[acp] + NADPH (R04534, EC 1.1.1.100). Catalysed by 3-oxoacyl-[acyl-carrier protein] reductase: BKP64_02695, fabG.
15. (3R)-3-Hydroxydecanoyl-[acyl-carrier protein] <=> trans-Dec-2-enoyl-[acp]. (3R)-3-Hydroxydecanoyl-[acyl-carrier protein] <=> trans-Dec-2-enoyl-[acp] + H2O (R04535, EC 4.2.1.59). Catalysed by 3-hydroxyacyl-[acyl-carrier protein] dehydratase / trans-2-decenoyl-[acyl-carrier protein] isomerase: BKP64_18840; 3-hydroxyacyl-[acyl-carrier-protein] dehydratase: BKP64_08535.
16. trans-Dec-2-enoyl-[acp] <=> Decanoyl-[acp]. Decanoyl-[acp] + NAD+ <=> trans-Dec-2-enoyl-[acp] + NADH + H+ (R04961, EC 1.3.1.9). Catalysed by enoyl-[acyl-carrier protein] reductase I: BKP64_05085. Alternatively: Decanoyl-[acp] + NADP+ <=> trans-Dec-2-enoyl-[acp] + NADPH + H+ (R04962, EC 1.3.1.10). Catalysed by enoyl-[acyl-carrier protein] reductase I: BKP64_05085.
17. Decanoyl-[acp] + Malonyl-[acyl-carrier protein] <=> 3-Oxododecanoyl-[acp]. Decanoyl-[acp] + Malonyl-[acyl-carrier protein] <=> 3-Oxododecanoyl-[acp] + CO2 + Acyl-carrier protein (R04963, EC 2.3.1.179, 2.3.1.41). Catalysed by 3-oxoacyl-[acyl-carrier-protein] synthase I: BKP64_11160, BKP64_18835; 3-oxoacyl-[acyl-carrier-protein] synthase II: BKP64_03375.
18. 3-Oxododecanoyl-[acp] <=> (3R)-3-Hydroxydodecanoyl-[acyl-carrier protein]. (3R)-3-Hydroxydodecanoyl-[acyl-carrier protein] + NADP+ <=> 3-Oxododecanoyl-[acp] + NADPH + H+ (R04964, EC 1.1.1.100). Catalysed by 3-oxoacyl-[acyl-carrier protein] reductase: BKP64_02695, fabG.
19. (3R)-3-Hydroxydodecanoyl-[acyl-carrier protein] <=> trans-Dodec-2-enoyl-[acp]. (3R)-3-Hydroxydodecanoyl-[acyl-carrier protein] <=> trans-Dodec-2-enoyl-[acp] + H2O (R04965, EC 4.2.1.59). Catalysed by 3-hydroxyacyl-[acyl-carrier protein] dehydratase / trans-2-decenoyl-[acyl-carrier protein] isomerase: BKP64_18840; 3-hydroxyacyl-[acyl-carrier-protein] dehydratase: BKP64_08535.
20. trans-Dodec-2-enoyl-[acp] <=> Dodecanoyl-[acyl-carrier protein]. Dodecanoyl-[acyl-carrier protein] + NAD+ <=> trans-Dodec-2-enoyl-[acp] + NADH + H+ (R04724, EC 1.3.1.9). Catalysed by enoyl-[acyl-carrier protein] reductase I: BKP64_05085. Alternatively: Dodecanoyl-[acyl-carrier protein] + NADP+ <=> trans-Dodec-2-enoyl-[acp] + NADPH + H+ (R04725, EC 1.3.1.10). Catalysed by enoyl-[acyl-carrier protein] reductase I: BKP64_05085.
21. Dodecanoyl-[acyl-carrier protein] + Malonyl-[acyl-carrier protein] <=> 3-Oxotetradecanoyl-[acp]. Dodecanoyl-[acyl-carrier protein] + Malonyl-[acyl-carrier protein] <=> 3-Oxotetradecanoyl-[acp] + CO2 + Acyl-carrier protein (R04726, EC 2.3.1.179, 2.3.1.41). Catalysed by 3-oxoacyl-[acyl-carrier-protein] synthase I: BKP64_11160, BKP64_18835; 3-oxoacyl-[acyl-carrier-protein] synthase II: BKP64_03375.
22. 3-Oxotetradecanoyl-[acp] <=> (3R)-3-Hydroxytetradecanoyl-[acyl-carrier protein]. (3R)-3-Hydroxytetradecanoyl-[acyl-carrier protein] + NADP+ <=> 3-Oxotetradecanoyl-[acp] + NADPH + H+ (R04566, EC 1.1.1.100). Catalysed by 3-oxoacyl-[acyl-carrier protein] reductase: BKP64_02695, fabG.
23. (3R)-3-Hydroxytetradecanoyl-[acyl-carrier protein] <=> trans-Tetradec-2-enoyl-[acp]. (3R)-3-Hydroxytetradecanoyl-[acyl-carrier protein] <=> trans-Tetradec-2-enoyl-[acp] + H2O (R04568, EC 4.2.1.59). Catalysed by 3-hydroxyacyl-[acyl-carrier protein] dehydratase / trans-2-decenoyl-[acyl-carrier protein] isomerase: BKP64_18840; 3-hydroxyacyl-[acyl-carrier-protein] dehydratase: BKP64_08535.
24. trans-Tetradec-2-enoyl-[acp] <=> Tetradecanoyl-[acp]. Tetradecanoyl-[acp] + NAD+ <=> trans-Tetradec-2-enoyl-[acp] + NADH + H+ (R04966, EC 1.3.1.9). Catalysed by enoyl-[acyl-carrier protein] reductase I: BKP64_05085. Alternatively: Tetradecanoyl-[acp] + NADP+ <=> trans-Tetradec-2-enoyl-[acp] + NADPH + H+ (R04967, EC 1.3.1.10). Catalysed by enoyl-[acyl-carrier protein] reductase I: BKP64_05085.
25. Tetradecanoyl-[acp] + Malonyl-[acyl-carrier protein] <=> 3-Oxohexadecanoyl-[acp]. Tetradecanoyl-[acp] + Malonyl-[acyl-carrier protein] <=> 3-Oxohexadecanoyl-[acp] + CO2 + Acyl-carrier protein (R04968, EC 2.3.1.179, 2.3.1.41). Catalysed by 3-oxoacyl-[acyl-carrier-protein] synthase I: BKP64_11160, BKP64_18835; 3-oxoacyl-[acyl-carrier-protein] synthase II: BKP64_03375.
26. 3-Oxohexadecanoyl-[acp] <=> (3R)-3-Hydroxypalmitoyl-[acyl-carrier protein]. (3R)-3-Hydroxypalmitoyl-[acyl-carrier protein] + NADP+ <=> 3-Oxohexadecanoyl-[acp] + NADPH + H+ (R04543, EC 1.1.1.100). Catalysed by 3-oxoacyl-[acyl-carrier protein] reductase: BKP64_02695, fabG.
27. (3R)-3-Hydroxypalmitoyl-[acyl-carrier protein] <=> trans-Hexadec-2-enoyl-[acp]. (3R)-3-Hydroxypalmitoyl-[acyl-carrier protein] <=> trans-Hexadec-2-enoyl-[acp] + H2O (R04544, EC 4.2.1.59). Catalysed by 3-hydroxyacyl-[acyl-carrier protein] dehydratase / trans-2-decenoyl-[acyl-carrier protein] isomerase: BKP64_18840; 3-hydroxyacyl-[acyl-carrier-protein] dehydratase: BKP64_08535.
28. trans-Hexadec-2-enoyl-[acp] <=> Hexadecanoyl-[acp]. Hexadecanoyl-[acp] + NAD+ <=> trans-Hexadec-2-enoyl-[acp] + NADH + H+ (R04969, EC 1.3.1.9). Catalysed by enoyl-[acyl-carrier protein] reductase I: BKP64_05085. Alternatively: Hexadecanoyl-[acp] + NADP+ <=> trans-Hexadec-2-enoyl-[acp] + NADPH + H+ (R04970, EC 1.3.1.10). Catalysed by enoyl-[acyl-carrier protein] reductase I: BKP64_05085.

[beta-Oxidation (module M00087, complete in this genome)]
1. Palmitoyl-CoA <=> trans-Hexadec-2-enoyl-CoA. Palmitoyl-CoA + FAD <=> trans-Hexadec-2-enoyl-CoA + FADH2 (R01279, EC 1.3.8.7, 1.3.8.8, 1.3.99.-). Catalysed by acyl-CoA dehydrogenase: BKP64_10050, BKP64_14340, BKP64_17630; long-chain-acyl-CoA dehydrogenase: BKP64_09240, BKP64_11260; acyl-CoA dehydrogenase: BKP64_16030, fadE (BKP64_16835).
2. trans-Hexadec-2-enoyl-CoA <=> (S)-3-Hydroxyhexadecanoyl-CoA. (S)-3-Hydroxyhexadecanoyl-CoA <=> trans-Hexadec-2-enoyl-CoA + H2O (R04738, EC 4.2.1.17). Catalysed by 3-hydroxyacyl-CoA dehydrogenase / enoyl-CoA hydratase / 3-hydroxybutyryl-CoA epimerase: BKP64_08305; 3-hydroxyacyl-CoA dehydrogenase / enoyl-CoA hydratase / 3-hydroxybutyryl-CoA epimerase / enoyl-CoA isomerase: BKP64_06765.
3. (S)-3-Hydroxyhexadecanoyl-CoA <=> 3-Oxopalmitoyl-CoA. (S)-3-Hydroxyhexadecanoyl-CoA + NAD+ <=> 3-Oxopalmitoyl-CoA + NADH + H+ (R04737, EC 1.1.1.35). Catalysed by 3-hydroxyacyl-CoA dehydrogenase / enoyl-CoA hydratase / 3-hydroxybutyryl-CoA epimerase: BKP64_08305; 3-hydroxyacyl-CoA dehydrogenase / enoyl-CoA hydratase / 3-hydroxybutyryl-CoA epimerase / enoyl-CoA isomerase: BKP64_06765; 3-hydroxyacyl-CoA dehydrogenase: BKP64_14230, BKP64_15915.
4. 3-Oxopalmitoyl-CoA <=> Tetradecanoyl-CoA + Acetyl-CoA. Tetradecanoyl-CoA + Acetyl-CoA <=> CoA + 3-Oxopalmitoyl-CoA (R03991, EC 2.3.1.16). Catalysed by acetyl-CoA acyltransferase: fadA (BKP64_06760).
5. Tetradecanoyl-CoA <=> trans-Tetradec-2-enoyl-CoA. Tetradecanoyl-CoA + FAD <=> trans-Tetradec-2-enoyl-CoA + FADH2 (R03990, EC 1.3.8.7, 1.3.8.8, 1.3.99.-). Catalysed by acyl-CoA dehydrogenase: BKP64_10050, BKP64_14340, BKP64_17630; long-chain-acyl-CoA dehydrogenase: BKP64_09240, BKP64_11260; acyl-CoA dehydrogenase: BKP64_16030, fadE.
6. trans-Tetradec-2-enoyl-CoA <=> (S)-3-Hydroxytetradecanoyl-CoA. (S)-3-Hydroxytetradecanoyl-CoA <=> trans-Tetradec-2-enoyl-CoA + H2O (R04740, EC 4.2.1.17). Catalysed by 3-hydroxyacyl-CoA dehydrogenase / enoyl-CoA hydratase / 3-hydroxybutyryl-CoA epimerase: BKP64_08305; 3-hydroxyacyl-CoA dehydrogenase / enoyl-CoA hydratase / 3-hydroxybutyryl-CoA epimerase / enoyl-CoA isomerase: BKP64_06765.
7. (S)-3-Hydroxytetradecanoyl-CoA <=> 3-Oxotetradecanoyl-CoA. (S)-3-Hydroxytetradecanoyl-CoA + NAD+ <=> 3-Oxotetradecanoyl-CoA + NADH (R04739, EC 1.1.1.35). Catalysed by 3-hydroxyacyl-CoA dehydrogenase / enoyl-CoA hydratase / 3-hydroxybutyryl-CoA epimerase: BKP64_08305; 3-hydroxyacyl-CoA dehydrogenase / enoyl-CoA hydratase / 3-hydroxybutyryl-CoA epimerase / enoyl-CoA isomerase: BKP64_06765; 3-hydroxyacyl-CoA dehydrogenase: BKP64_14230, BKP64_15915.
8. 3-Oxotetradecanoyl-CoA <=> Lauroyl-CoA + Acetyl-CoA. Lauroyl-CoA + Acetyl-CoA <=> CoA + 3-Oxotetradecanoyl-CoA (R03858, EC 2.3.1.16). Catalysed by acetyl-CoA acyltransferase: fadA.
9. Lauroyl-CoA <=> 2-trans-Dodecenoyl-CoA. Lauroyl-CoA + FAD <=> 2-trans-Dodecenoyl-CoA + FADH2 (R03857, EC 1.3.8.7, 1.3.8.8, 1.3.99.-). Catalysed by acyl-CoA dehydrogenase: BKP64_10050, BKP64_14340, BKP64_17630; long-chain-acyl-CoA dehydrogenase: BKP64_09240, BKP64_11260; acyl-CoA dehydrogenase: BKP64_16030, fadE.
10. 2-trans-Dodecenoyl-CoA <=> (S)-3-Hydroxydodecanoyl-CoA. (S)-3-Hydroxydodecanoyl-CoA <=> 2-trans-Dodecenoyl-CoA + H2O (R04170, EC 4.2.1.17). Catalysed by 3-hydroxyacyl-CoA dehydrogenase / enoyl-CoA hydratase / 3-hydroxybutyryl-CoA epimerase: BKP64_08305; 3-hydroxyacyl-CoA dehydrogenase / enoyl-CoA hydratase / 3-hydroxybutyryl-CoA epimerase / enoyl-CoA isomerase: BKP64_06765.
11. (S)-3-Hydroxydodecanoyl-CoA <=> 3-Oxododecanoyl-CoA. (S)-3-Hydroxydodecanoyl-CoA + NAD+ <=> 3-Oxododecanoyl-CoA + NADH + H+ (R04741, EC 1.1.1.35). Catalysed by 3-hydroxyacyl-CoA dehydrogenase / enoyl-CoA hydratase / 3-hydroxybutyryl-CoA epimerase: BKP64_08305; 3-hydroxyacyl-CoA dehydrogenase / enoyl-CoA hydratase / 3-hydroxybutyryl-CoA epimerase / enoyl-CoA isomerase: BKP64_06765; 3-hydroxyacyl-CoA dehydrogenase: BKP64_14230, BKP64_15915.
12. 3-Oxododecanoyl-CoA <=> Decanoyl-CoA + Acetyl-CoA. Decanoyl-CoA + Acetyl-CoA <=> CoA + 3-Oxododecanoyl-CoA (R04742, EC 2.3.1.16). Catalysed by acetyl-CoA acyltransferase: fadA.
13. Decanoyl-CoA <=> trans-Dec-2-enoyl-CoA. Decanoyl-CoA + FAD <=> trans-Dec-2-enoyl-CoA + FADH2 (R04754, EC 1.3.8.7, 1.3.8.8, 1.3.99.-). Catalysed by acyl-CoA dehydrogenase: BKP64_10050, BKP64_14340, BKP64_17630; long-chain-acyl-CoA dehydrogenase: BKP64_09240, BKP64_11260; acyl-CoA dehydrogenase: BKP64_16030, fadE.
14. trans-Dec-2-enoyl-CoA <=> (S)-Hydroxydecanoyl-CoA. (S)-Hydroxydecanoyl-CoA <=> trans-Dec-2-enoyl-CoA + H2O (R04744, EC 4.2.1.17). Catalysed by 3-hydroxyacyl-CoA dehydrogenase / enoyl-CoA hydratase / 3-hydroxybutyryl-CoA epimerase: BKP64_08305; 3-hydroxyacyl-CoA dehydrogenase / enoyl-CoA hydratase / 3-hydroxybutyryl-CoA epimerase / enoyl-CoA isomerase: BKP64_06765.
15. (S)-Hydroxydecanoyl-CoA <=> 3-Oxodecanoyl-CoA. (S)-Hydroxydecanoyl-CoA + NAD+ <=> 3-Oxodecanoyl-CoA + NADH + H+ (R04743, EC 1.1.1.35). Catalysed by 3-hydroxyacyl-CoA dehydrogenase: BKP64_14230, BKP64_15915.
16. 3-Oxodecanoyl-CoA <=> Octanoyl-CoA + Acetyl-CoA. Octanoyl-CoA + Acetyl-CoA <=> CoA + 3-Oxodecanoyl-CoA (R03778, EC 2.3.1.16). Catalysed by acetyl-CoA acyltransferase: fadA.
17. Octanoyl-CoA <=> trans-Oct-2-enoyl-CoA. Octanoyl-CoA + FAD <=> trans-Oct-2-enoyl-CoA + FADH2 (R03777, EC 1.3.8.7, 1.3.8.8, 1.3.99.-). Catalysed by acyl-CoA dehydrogenase: BKP64_10050, BKP64_14340, BKP64_17630; long-chain-acyl-CoA dehydrogenase: BKP64_09240, BKP64_11260; acyl-CoA dehydrogenase: BKP64_16030, fadE.
18. trans-Oct-2-enoyl-CoA <=> (S)-3-Hydroxyoctanoyl-CoA. (S)-3-Hydroxyoctanoyl-CoA <=> trans-Oct-2-enoyl-CoA + H2O (R04746, EC 4.2.1.17). Catalysed by 3-hydroxyacyl-CoA dehydrogenase / enoyl-CoA hydratase / 3-hydroxybutyryl-CoA epimerase: BKP64_08305; 3-hydroxyacyl-CoA dehydrogenase / enoyl-CoA hydratase / 3-hydroxybutyryl-CoA epimerase / enoyl-CoA isomerase: BKP64_06765.
19. (S)-3-Hydroxyoctanoyl-CoA <=> 3-Oxooctanoyl-CoA. (S)-3-Hydroxyoctanoyl-CoA + NAD+ <=> 3-Oxooctanoyl-CoA + NADH + H+ (R04745, EC 1.1.1.35). Catalysed by 3-hydroxyacyl-CoA dehydrogenase / enoyl-CoA hydratase / 3-hydroxybutyryl-CoA epimerase: BKP64_08305; 3-hydroxyacyl-CoA dehydrogenase / enoyl-CoA hydratase / 3-hydroxybutyryl-CoA epimerase / enoyl-CoA isomerase: BKP64_06765; 3-hydroxyacyl-CoA dehydrogenase: BKP64_14230, BKP64_15915.
20. 3-Oxooctanoyl-CoA <=> Hexanoyl-CoA + Acetyl-CoA. Hexanoyl-CoA + Acetyl-CoA <=> CoA + 3-Oxooctanoyl-CoA (R04747, EC 2.3.1.16). Catalysed by acetyl-CoA acyltransferase: fadA.
21. Hexanoyl-CoA <=> trans-Hex-2-enoyl-CoA. Hexanoyl-CoA + FAD <=> trans-Hex-2-enoyl-CoA + FADH2 (R04751, EC 1.3.8.7, 1.3.8.8, 1.3.99.-). Catalysed by acyl-CoA dehydrogenase: BKP64_10050, BKP64_14340, BKP64_17630; long-chain-acyl-CoA dehydrogenase: BKP64_09240, BKP64_11260; acyl-CoA dehydrogenase: BKP64_16030, fadE.
22. trans-Hex-2-enoyl-CoA <=> (S)-Hydroxyhexanoyl-CoA. (S)-Hydroxyhexanoyl-CoA <=> trans-Hex-2-enoyl-CoA + H2O (R04749, EC 4.2.1.17). Catalysed by 3-hydroxyacyl-CoA dehydrogenase / enoyl-CoA hydratase / 3-hydroxybutyryl-CoA epimerase: BKP64_08305; 3-hydroxyacyl-CoA dehydrogenase / enoyl-CoA hydratase / 3-hydroxybutyryl-CoA epimerase / enoyl-CoA isomerase: BKP64_06765.
23. (S)-Hydroxyhexanoyl-CoA <=> 3-Oxohexanoyl-CoA. (S)-Hydroxyhexanoyl-CoA + NAD+ <=> 3-Oxohexanoyl-CoA + NADH + H+ (R04748, EC 1.1.1.35). Catalysed by 3-hydroxyacyl-CoA dehydrogenase / enoyl-CoA hydratase / 3-hydroxybutyryl-CoA epimerase: BKP64_08305; 3-hydroxyacyl-CoA dehydrogenase / enoyl-CoA hydratase / 3-hydroxybutyryl-CoA epimerase / enoyl-CoA isomerase: BKP64_06765; 3-hydroxyacyl-CoA dehydrogenase: BKP64_14230, BKP64_15915.
24. 3-Oxohexanoyl-CoA <=> Butanoyl-CoA + Acetyl-CoA. Acetyl-CoA + Butanoyl-CoA <=> CoA + 3-Oxohexanoyl-CoA (R01177, EC 2.3.1.16, 2.3.1.9). Catalysed by acetyl-CoA C-acetyltransferase: BKP64_02305, BKP64_02700, BKP64_08300, BKP64_09235, BKP64_14225, BKP64_15910, BKP64_18760; acetyl-CoA acyltransferase: fadA.
25. Butanoyl-CoA <=> Crotonoyl-CoA. Butanoyl-CoA + FAD <=> FADH2 + Crotonoyl-CoA (R01175, EC 1.3.8.7, 1.3.99.-). Catalysed by acyl-CoA dehydrogenase: BKP64_10050, BKP64_14340, BKP64_17630; acyl-CoA dehydrogenase: BKP64_16030, fadE.
26. Crotonoyl-CoA <=> (S)-3-Hydroxybutanoyl-CoA. (S)-3-Hydroxybutanoyl-CoA <=> Crotonoyl-CoA + H2O (R03026, EC 4.2.1.17). Catalysed by 3-hydroxyacyl-CoA dehydrogenase / enoyl-CoA hydratase / 3-hydroxybutyryl-CoA epimerase: BKP64_08305; 3-hydroxyacyl-CoA dehydrogenase / enoyl-CoA hydratase / 3-hydroxybutyryl-CoA epimerase / enoyl-CoA isomerase: BKP64_06765.
27. (S)-3-Hydroxybutanoyl-CoA <=> Acetoacetyl-CoA. (S)-3-Hydroxybutanoyl-CoA + NAD+ <=> Acetoacetyl-CoA + NADH + H+ (R01975, EC 1.1.1.35). Catalysed by 3-hydroxyacyl-CoA dehydrogenase / enoyl-CoA hydratase / 3-hydroxybutyryl-CoA epimerase: BKP64_08305; 3-hydroxyacyl-CoA dehydrogenase / enoyl-CoA hydratase / 3-hydroxybutyryl-CoA epimerase / enoyl-CoA isomerase: BKP64_06765; 3-hydroxyacyl-CoA dehydrogenase: BKP64_14230, BKP64_15915.
28. Acetoacetyl-CoA <=> Acetyl-CoA. 2 Acetyl-CoA <=> CoA + Acetoacetyl-CoA (R00238, EC 2.3.1.16, 2.3.1.9). Catalysed by acetyl-CoA C-acetyltransferase: BKP64_02305, BKP64_02700, BKP64_08300, BKP64_09235, BKP64_14225, BKP64_15910, BKP64_18760; acetyl-CoA acyltransferase: fadA.

[Catechol meta-cleavage, catechol => acetyl-CoA / 4-methylcatechol => propanoyl-CoA (module M00569, complete in this genome)]
1. Catechol <=> 2-Hydroxymuconate semialdehyde. Catechol + Oxygen <=> 2-Hydroxymuconate semialdehyde (R00816, EC 1.13.11.2). Catalysed by catechol 2,3-dioxygenase: BKP64_13865.
2. 2-Hydroxymuconate semialdehyde <=> 2-Hydroxymuconate. 2-Hydroxymuconate semialdehyde + NAD+ + H2O <=> 2-Hydroxymuconate + NADH + H+ (R02762, EC 1.2.1.85). Catalysed by aminomuconate-semialdehyde/2-hydroxymuconate-6-semialdehyde dehydrogenase: BKP64_13860.
3. 2-Hydroxymuconate <=> gamma-Oxalocrotonate (R03966, EC 5.3.2.6). Catalysed by 4-oxalocrotonate tautomerase: BKP64_00585, BKP64_13830.
4. gamma-Oxalocrotonate <=> 2-Hydroxy-2,4-pentadienoate. gamma-Oxalocrotonate <=> 2-Hydroxy-2,4-pentadienoate + CO2 (R02602, EC 4.1.1.77). Catalysed by 2-oxo-3-hexenedioate decarboxylase: BKP64_13835.
- Alternative to steps 2-4: 2-Hydroxymuconate semialdehyde <=> 2-Hydroxy-2,4-pentadienoate. 2-Hydroxy-2,4-pentadienoate + Formate <=> 2-Hydroxymuconate semialdehyde + H2O (R02604, EC 3.7.1.9). Catalysed by 2-hydroxymuconate-semialdehyde hydrolase: BKP64_13855.
5. 2-Hydroxy-2,4-pentadienoate <=> 4-Hydroxy-2-oxopentanoate. 2-Hydroxy-2,4-pentadienoate + H2O <=> 4-Hydroxy-2-oxopentanoate (R02601, EC 4.2.1.80). Catalysed by 2-oxopent-4-enoate/cis-2-oxohex-4-enoate hydratase: BKP64_13850.
6. 4-Hydroxy-2-oxopentanoate <=> Pyruvate + Acetaldehyde. Acetaldehyde + Pyruvate <=> 4-Hydroxy-2-oxopentanoate (R00750, EC 4.1.3.39). Catalysed by 4-hydroxy 2-oxovalerate aldolase: BKP64_13840.
7. Acetaldehyde <=> Acetyl-CoA. Acetaldehyde + CoA + NAD+ <=> Acetyl-CoA + NADH + H+ (R00228, EC 1.2.1.10). Catalysed by acetaldehyde dehydrogenase: BKP64_13845.
8. New starting compound: 4-Methylcatechol <=> 2-Hydroxy-5-methyl-cis,cis-muconic semialdehyde. 4-Methylcatechol + Oxygen <=> 2-Hydroxy-5-methyl-cis,cis-muconic semialdehyde (R05295, EC 1.13.11.2). Catalysed by catechol 2,3-dioxygenase: BKP64_13865.
9. 2-Hydroxy-5-methyl-cis,cis-muconic semialdehyde <=> 2-Hydroxy-5-methyl-cis,cis-muconate. 2-Hydroxy-5-methyl-cis,cis-muconic semialdehyde + NAD+ + H2O <=> 2-Hydroxy-5-methyl-cis,cis-muconate + NADH + H+ (R05353, EC 1.2.1.85). Catalysed by aminomuconate-semialdehyde/2-hydroxymuconate-6-semialdehyde dehydrogenase: BKP64_13860.
10. 2-Hydroxy-5-methyl-cis,cis-muconate <=> 2-Oxo-5-methyl-cis-muconate (R05389, EC 5.3.2.6). Catalysed by 4-oxalocrotonate tautomerase: BKP64_00585, BKP64_13830.
11. 2-Oxo-5-methyl-cis-muconate <=> 2-Hydroxy-cis-hex-2,4-dienoate. 2-Oxo-5-methyl-cis-muconate <=> 2-Hydroxy-cis-hex-2,4-dienoate + CO2 (R05374, EC 4.1.1.77). Catalysed by 2-oxo-3-hexenedioate decarboxylase: BKP64_13835.
- Alternative to steps 9-11: 2-Hydroxy-5-methyl-cis,cis-muconic semialdehyde <=> 2-Hydroxy-cis-hex-2,4-dienoate. 2-Hydroxy-5-methyl-cis,cis-muconic semialdehyde + H2O <=> Formate + 2-Hydroxy-cis-hex-2,4-dienoate (R05865, EC 3.7.1.9). Catalysed by 2-hydroxymuconate-semialdehyde hydrolase: BKP64_13855.
12. 2-Hydroxy-cis-hex-2,4-dienoate <=> 4-Hydroxy-2-oxohexanoic acid. 2-Hydroxy-cis-hex-2,4-dienoate + H2O <=> 4-Hydroxy-2-oxohexanoic acid (R05864, EC 4.2.1.132). Catalysed by 2-oxopent-4-enoate/cis-2-oxohex-4-enoate hydratase: BKP64_13850.
13. 4-Hydroxy-2-oxohexanoic acid <=> Pyruvate + Propanal. Reaction R05298. No gene is listed for this step.
14. Propanal <=> Propanoyl-CoA. Reaction R09097. No gene is listed for this step.

[De novo purine biosynthesis, PRPP + glutamine => IMP (module M00048, complete in this genome)]
1. 5-Phospho-alpha-D-ribose 1-diphosphate + L-Glutamine <=> 5-Phosphoribosylamine. 5-Phosphoribosylamine + Diphosphate + L-Glutamate <=> L-Glutamine + 5-Phospho-alpha-D-ribose 1-diphosphate + H2O (R01072, EC 2.4.2.14). Catalysed by amidophosphoribosyltransferase: BKP64_05035.
2. 5-Phosphoribosylamine <=> 5'-Phosphoribosylglycinamide. ATP + 5-Phosphoribosylamine + Glycine <=> ADP + Orthophosphate + 5'-Phosphoribosylglycinamide (R04144, EC 6.3.4.13). Catalysed by phosphoribosylamine---glycine ligase: BKP64_17565.
3. 5'-Phosphoribosylglycinamide <=> 5'-Phosphoribosyl-N-formylglycinamide. 10-Formyltetrahydrofolate + 5'-Phosphoribosylglycinamide <=> Tetrahydrofolate + 5'-Phosphoribosyl-N-formylglycinamide (R04325, EC 2.1.2.2). Catalysed by phosphoribosylglycinamide formyltransferase 1: BKP64_07965. Alternatively: Formate + ATP + 5'-Phosphoribosylglycinamide <=> ADP + Orthophosphate + 5'-Phosphoribosyl-N-formylglycinamide (R06974, EC 6.3.1.21). Catalysed by phosphoribosylglycinamide formyltransferase 2: BKP64_08250.
4. 5'-Phosphoribosyl-N-formylglycinamide <=> 2-(Formamido)-N1-(5'-phosphoribosyl)acetamidine. ATP + 5'-Phosphoribosyl-N-formylglycinamide + L-Glutamine + H2O <=> ADP + Orthophosphate + 2-(Formamido)-N1-(5'-phosphoribosyl)acetamidine + L-Glutamate (R04463, EC 6.3.5.3). Catalysed by phosphoribosylformylglycinamidine synthase: BKP64_08275.
5. 2-(Formamido)-N1-(5'-phosphoribosyl)acetamidine <=> Aminoimidazole ribotide. ATP + 2-(Formamido)-N1-(5'-phosphoribosyl)acetamidine <=> ADP + Orthophosphate + Aminoimidazole ribotide (R04208, EC 6.3.3.1). Catalysed by phosphoribosylformylglycinamidine cyclo-ligase: BKP64_07960.
6. Aminoimidazole ribotide <=> 5-Carboxyamino-1-(5-phospho-D-ribosyl)imidazole. ATP + Aminoimidazole ribotide + HCO3- <=> ADP + Orthophosphate + 5-Carboxyamino-1-(5-phospho-D-ribosyl)imidazole (R07404, EC 6.3.4.18). Catalysed by 5-(carboxyamino)imidazole ribonucleotide synthase: BKP64_02655.
7. 5-Carboxyamino-1-(5-phospho-D-ribosyl)imidazole <=> 1-(5-Phospho-D-ribosyl)-5-amino-4-imidazolecarboxylate (R07405, EC 5.4.99.18). Catalysed by 5-(carboxyamino)imidazole ribonucleotide mutase: BKP64_02660.
8. 1-(5-Phospho-D-ribosyl)-5-amino-4-imidazolecarboxylate <=> 1-(5'-Phosphoribosyl)-5-amino-4-(N-succinocarboxamide)-imidazole. ATP + 1-(5-Phospho-D-ribosyl)-5-amino-4-imidazolecarboxylate + L-Aspartate <=> ADP + Orthophosphate + 1-(5'-Phosphoribosyl)-5-amino-4-(N-succinocarboxamide)-imidazole (R04591, EC 6.3.2.6). Catalysed by phosphoribosylaminoimidazole-succinocarboxamide synthase: BKP64_04395.
9. 1-(5'-Phosphoribosyl)-5-amino-4-(N-succinocarboxamide)-imidazole <=> 1-(5'-Phosphoribosyl)-5-amino-4-imidazolecarboxamide. 1-(5'-Phosphoribosyl)-5-amino-4-(N-succinocarboxamide)-imidazole <=> Fumarate + 1-(5'-Phosphoribosyl)-5-amino-4-imidazolecarboxamide (R04559, EC 4.3.2.2). Catalysed by adenylosuccinate lyase: BKP64_03970.
10. 1-(5'-Phosphoribosyl)-5-amino-4-imidazolecarboxamide <=> 1-(5'-Phosphoribosyl)-5-formamido-4-imidazolecarboxamide. 10-Formyltetrahydrofolate + 1-(5'-Phosphoribosyl)-5-amino-4-imidazolecarboxamide <=> Tetrahydrofolate + 1-(5'-Phosphoribosyl)-5-formamido-4-imidazolecarboxamide (R04560, EC 2.1.2.3). Catalysed by phosphoribosylaminoimidazolecarboxamide formyltransferase / IMP cyclohydrolase: BKP64_17570.
11. 1-(5'-Phosphoribosyl)-5-formamido-4-imidazolecarboxamide <=> IMP. IMP + H2O <=> 1-(5'-Phosphoribosyl)-5-formamido-4-imidazolecarboxamide (R01127, EC 3.5.4.10). Catalysed by phosphoribosylaminoimidazolecarboxamide formyltransferase / IMP cyclohydrolase: BKP64_17570.

[Citrate cycle (TCA cycle, Krebs cycle) (module M00009, complete in this genome)]
1. Acetyl-CoA + Oxaloacetate <=> Citrate. Citrate + CoA <=> Acetyl-CoA + H2O + Oxaloacetate (R00351, EC 2.3.3.1, 2.3.3.5). Catalysed by citrate synthase: BKP64_06740; 2-methylcitrate synthase: BKP64_04490.
2. Citrate <=> Isocitrate. Citrate <=> cis-Aconitate + H2O (R01325, EC 4.2.1.3). Catalysed by aconitate hydratase: BKP64_16555; aconitate hydratase 2 / 2-methylisocitrate dehydratase: BKP64_03415. Then: Isocitrate <=> cis-Aconitate + H2O (R01900, EC 4.2.1.3). Catalysed by aconitate hydratase: BKP64_16555; aconitate hydratase 2 / 2-methylisocitrate dehydratase: BKP64_03415. Alternatively: Citrate <=> Isocitrate (R01324, EC 4.2.1.3). Catalysed by aconitate hydratase: BKP64_16555; aconitate hydratase 2 / 2-methylisocitrate dehydratase: BKP64_03415.
3. Isocitrate <=> 2-Oxoglutarate. Isocitrate + NADP+ <=> Oxalosuccinate + NADPH + H+ (R01899, EC 1.1.1.42). Catalysed by isocitrate dehydrogenase: BKP64_05865, BKP64_14870. Then: Oxalosuccinate <=> 2-Oxoglutarate + CO2 (R00268, EC 1.1.1.42). Catalysed by isocitrate dehydrogenase: BKP64_05865, BKP64_14870. Alternatively: Isocitrate + NADP+ <=> 2-Oxoglutarate + CO2 + NADPH + H+ (R00267, EC 1.1.1.42). Catalysed by isocitrate dehydrogenase: BKP64_05865, BKP64_14870.
4. 2-Oxoglutarate + Enzyme N6-(lipoyl)lysine => [Dihydrolipoyllysine-residue succinyltransferase] S-succinyldihydrolipoyllysine. 2-Oxoglutarate + Thiamin diphosphate <=> 3-Carboxy-1-hydroxypropyl-ThPP + CO2 (R00621, EC 1.2.4.2). Catalysed by 2-oxoglutarate dehydrogenase E1 component: BKP64_06715. Then: 3-Carboxy-1-hydroxypropyl-ThPP + Enzyme N6-(lipoyl)lysine <=> [Dihydrolipoyllysine-residue succinyltransferase] S-succinyldihydrolipoyllysine + Thiamin diphosphate (R03316, EC 1.2.4.2). Catalysed by 2-oxoglutarate dehydrogenase E1 component: BKP64_06715. Alternatively: 2-Oxoglutarate + Enzyme N6-(lipoyl)lysine <=> [Dihydrolipoyllysine-residue succinyltransferase] S-succinyldihydrolipoyllysine + CO2 (R01700, EC 1.2.4.2). Catalysed by 2-oxoglutarate dehydrogenase E1 component: BKP64_06715.
5. [Dihydrolipoyllysine-residue succinyltransferase] S-succinyldihydrolipoyllysine => Succinyl-CoA + Enzyme N6-(dihydrolipoyl)lysine. Succinyl-CoA + Enzyme N6-(dihydrolipoyl)lysine <=> CoA + [Dihydrolipoyllysine-residue succinyltransferase] S-succinyldihydrolipoyllysine (R02570, EC 2.3.1.61). Catalysed by 2-oxoglutarate dehydrogenase E2 component (dihydrolipoamide succinyltransferase): BKP64_06710.
6. Enzyme N6-(dihydrolipoyl)lysine <=> Enzyme N6-(lipoyl)lysine. Enzyme N6-(dihydrolipoyl)lysine + NAD+ <=> Enzyme N6-(lipoyl)lysine + NADH + H+ (R07618, EC 1.8.1.4). Catalysed by dihydrolipoyl dehydrogenase: BKP64_06705, BKP64_17425.
7. Succinyl-CoA <=> Succinate. ATP + Succinate + CoA <=> ADP + Orthophosphate + Succinyl-CoA (R00405, EC 6.2.1.5). Catalysed by succinyl-CoA synthetase alpha subunit: BKP64_06695; succinyl-CoA synthetase beta subunit: BKP64_06700.
8. Succinate <=> Fumarate. Quinone + Succinate <=> Hydroquinone + Fumarate (R02164, EC 1.3.5.1). Catalysed by succinate dehydrogenase flavoprotein subunit: BKP64_06725; succinate dehydrogenase iron-sulfur subunit: BKP64_06720; succinate dehydrogenase cytochrome b subunit: BKP64_06735; succinate dehydrogenase membrane anchor subunit: BKP64_06730.
9. Fumarate <=> (S)-Malate. (S)-Malate <=> Fumarate + H2O (R01082, EC 4.2.1.2). Catalysed by fumarate hydratase, class I: BKP64_08695; fumarate hydratase, class II: aspA (BKP64_17975).
10. (S)-Malate <=> Oxaloacetate. (S)-Malate + Quinone <=> Oxaloacetate + Hydroquinone (R00361, EC 1.1.5.4). Catalysed by malate dehydrogenase (quinone): BKP64_05870, BKP64_18020.

[Valine/isoleucine biosynthesis, pyruvate => valine / 2-oxobutanoate => isoleucine (module M00019, complete in this genome)]
1. Pyruvate <=> (S)-2-Acetolactate. (S)-2-Acetolactate + CO2 <=> 2 Pyruvate (R00226, EC 2.2.1.6). Catalysed by acetolactate synthase I/II/III large subunit: BKP64_09230, BKP64_09450, BKP64_11695, BKP64_18035; acetolactate synthase I/III small subunit: BKP64_11690.
2. (S)-2-Acetolactate <=> 3-Hydroxy-3-methyl-2-oxobutanoic acid (R05071, EC 1.1.1.86). Catalysed by ketol-acid reductoisomerase: BKP64_11685.
3. 3-Hydroxy-3-methyl-2-oxobutanoic acid => (R)-2,3-Dihydroxy-3-methylbutanoate. (R)-2,3-Dihydroxy-3-methylbutanoate + NADP+ <=> 3-Hydroxy-3-methyl-2-oxobutanoic acid + NADPH + H+ (R04440, EC 1.1.1.86). Catalysed by ketol-acid reductoisomerase: BKP64_11685.
